One subsystem of Path2Models BMID000000142703, a genome-scale metabolic model of Psychroflexus torquis (strain ATCC 700755 / ACAM 623): 27 reactions and 23 genes.
The model assigns no subsystems; reactions are grouped by the KEGG pathway of their KEGG reaction, so a group may be only a fragment of its pathway. Arrows are two-way because the pipeline did not curate directions.

1. L-serine hydro-lyase (adding homocysteine; L-cystathionine-forming), EC 4.2.1.22
   H2O + L-cystathionine dizwitterion <=> homocysteine zwitterion + L-serine  (intracellular)
   Genes: P700755_000665 or P700755_003414

2. L-cystathionine L-homocysteine-lyase (deaminating; pyruvate-forming), EC 4.4.1.8
   H2O + L-cystathionine dizwitterion <=> homocysteine zwitterion + NH4(+) + pyruvate  (intracellular)
   Genes: P700755_003609

3. S-Adenosyl-L-homocysteine hydrolase, EC 3.3.1.1
   S-adenosyl-L-homocysteine + H2O <=> homocysteine zwitterion + adenosine  (intracellular)
   Genes: P700755_001037

4. O-acetyl-L-homoserine:hydrogen sulfide S-(3-amino-3-carboxypropyl)transferase, EC 2.5.1.49, 4.2.99.10, 4.2.99.8
   O-acetyl-L-homoserine zwitterion + hydrogen sulfide <=> homocysteine zwitterion + acetate  (intracellular)
   Genes: P700755_001341

5. O3-acetyl-L-serine:hydrogen-sulfide 2-amino-2-carboxyethyltransferase, EC 2.5.1.47, 2.5.1.49, 2.5.1.65, 4.2.99.8
   acetate + L-cysteine zwitterion <=> O-acetyl-L-serine zwitterion + hydrogen sulfide  (intracellular)
   Genes: P700755_003926

6. acetyl-CoA:L-serine O-acetyltransferase, EC 2.3.1.30
   CoA + O-acetyl-L-serine zwitterion <=> acetyl-CoA(4-) + L-serine  (intracellular)
   Genes: P700755_002084 or P700755_003925

7. Acetyl-CoA:L-homoserine O-acetyltransferase, EC 2.3.1.31
   CoA + O-acetyl-L-homoserine zwitterion <=> acetyl-CoA(4-) + L-homoserine zwitterion  (intracellular)
   Genes: P700755_001339

8. L-Homoserine:NAD+ oxidoreductase, EC 1.1.1.3
   H(+) + NADH(2-) + L-aspartate 4-semialdehyde <=> L-homoserine zwitterion + NAD(+)  (intracellular)
   Genes: P700755_000070 or P700755_001338

9. L-homoserine:NADP+ oxidoreductase, EC 1.1.1.3
   H(+) + L-aspartate 4-semialdehyde + NADPH <=> L-homoserine zwitterion + NADP(+)  (intracellular)
   Genes: P700755_000070 or P700755_001338

10. L-Aspartate-4-semialdehyde:NADP+ oxidoreductase (phosphorylating), EC 1.2.1.11
   H(+) + 4-phosphonato-L-aspartic acid(2-) + NADPH <=> L-aspartate 4-semialdehyde + NADP(+) + phosphate  (intracellular)
   Genes: P700755_002020

11. L-Serine hydro-lyase, EC 4.3.1.17
   2-aminoacrylic acid + H2O <=> L-serine  (intracellular)
   Genes: P700755_000363 or P700755_002873

12. O3-Acetyl-L-serine acetate-lyase (adding hydrogen sulfide), EC 2.5.1.47, 2.5.1.48
   H(+) + S-sulfo-L-cysteine + acetate <=> trioxidosulfanidosulfate(1-) + O-acetyl-L-serine zwitterion  (intracellular)
   Genes: P700755_003926

13. O-acetyl-L-homoserine acetate-lyase (L-homocysteine forming), EC 2.5.1.49
   H(+) + thioredoxin + trioxidosulfanidosulfate(1-) + O-acetyl-L-homoserine zwitterion <=> homocysteine zwitterion + thioredoxin disulfide + acetate + HSO(3)(-)  (intracellular)
   Genes: P700755_001341

14. L-Cysteine hydrogen-sulfide-lyase (deaminating; pyruvate-forming), EC 4.1.99.1, 4.4.1.1, 4.4.1.8
   H2O + L-cysteine zwitterion <=> H(+) + NH4(+) + pyruvate + hydrogen sulfide  (intracellular)
   Genes: P700755_003609

15. L-Cystine L-Cysteine-lyase (deaminating), EC 4.4.1.1, 4.4.1.8
   H2O + L-cystine zwitterion <=> NH4(+) + pyruvate + 3-disulfanyl-L-alanine zwitterion  (intracellular)
   Genes: P700755_003609

16. ATP:L-aspartate 4-phosphotransferase, EC 2.7.2.4
   ATP + L-aspartate(1-) <=> 4-phosphonato-L-aspartic acid(2-) + ADP  (intracellular)
   Genes: P700755_000070 or P700755_002469

17. ATP:S5-methyl-5-thio-D-ribose 1-phosphotransferase, EC 2.7.1.100
   H(+) + S-methyl-5-thio-alpha-D-ribose 1-phosphate(2-) + ADP <=> ATP + 5-S-methyl-5-thio-alpha-D-ribofuranose  (intracellular)
   Genes: P700755_002152

18. ATP:L-methionine S-adenosyltransferase, EC 2.5.1.6
   H2O + ATP + L-methionine zwitterion <=> diphosphate(3-) + S-adenosyl-L-methionine + phosphate  (intracellular)
   Genes: P700755_000669

19. S-adenosyl-L-methionine carboxy-lyase [(5-deoxy-5-adenosyl)(3-aminopropyl)methylsulfonium-forming], EC 4.1.1.50
   H(+) + S-adenosyl-L-methionine <=> CO(2) + S-adenosylmethioninaminium  (intracellular)
   Genes: P700755_000225

20. S-adenosylmethioninamine:putrescine 3-aminopropyltransferase, EC 2.5.1.16
   H(+) + spermidine(3+) + 5'-S-methyl-5'-thioadenosine <=> putrescine + S-adenosylmethioninaminium  (intracellular)
   Genes: P700755_000224

21. S-adenosylmethioninamine:spermidine 3-aminopropyltransferase, EC 2.5.1.16, 2.5.1.22
   H(+) + 5'-S-methyl-5'-thioadenosine + spermine(4+) <=> spermidine(3+) + S-adenosylmethioninaminium  (intracellular)
   Genes: P700755_000224

22. S-Adenosyl-L-methionine:DNA (cytosine-5-)-methyltransferase, EC 2.1.1.37
   H(+) + a DNA 5-methylcytosine + S-adenosyl-L-homocysteine <=> DNA-Cytosines + S-adenosyl-L-methionine  (intracellular)
   Genes: P700755_001864

23. L-cysteate:2-oxoglutarate aminotransferase, EC 2.6.1.1
   2-oxoglutarate + L-cysteate(1-) <=> 3-sulfonatopyruvate(2-) + L-glutamate  (intracellular)
   Genes: P700755_000395 or P700755_002698

24. 3-sulfino-L-alanine:2-oxoglutarate aminotransferase, EC 2.6.1.-, 2.6.1.1
   2-oxoglutarate + 3-sulfino-L-alanine <=> 3-sulfinyl-pyruvate + L-glutamate  (intracellular)
   Genes: P700755_000395 or P700755_002698

25. L-Cysteine:2-oxoglutarate aminotransferase, EC 2.6.1.1, 2.6.1.3
   2-oxoglutarate + L-cysteine zwitterion <=> 3-mercaptopyruvate + L-glutamate  (intracellular)
   Genes: P700755_000395 or P700755_002698

26. L-cysteine:2-oxoglutarate aminotransferase, EC 2.6.1.1
   2-oxoglutarate + L-cysteine zwitterion <=> 3-mercaptopyruvate + glutamate(1-)  (intracellular)
   Genes: P700755_000395 or P700755_002698

27. L-Cysteine:oxygen oxidoreductase, EC 1.13.11.20
   H(+) + 3-sulfino-L-alanine <=> dioxygen + L-cysteine zwitterion  (intracellular)
   Genes: P700755_003581

Genes: P700755_000665, P700755_003414, P700755_000070, P700755_002469, P700755_002020, P700755_001338, P700755_002152, P700755_000224, P700755_000225, P700755_003609, P700755_000669, P700755_001037, P700755_001864, P700755_003926, P700755_002084, P700755_003925, P700755_000363, P700755_002873, P700755_000395, P700755_002698, P700755_003581, P700755_001339, P700755_001341

Subsystem: Cysteine and methionine metabolism